A KEGG organism pathway
Organism: Methanocaldococcus fervens (Prokaryotes > Archaea > Methanobacteriota > Methanocaldococcus) (part 2 of 2)
Derived from the reference map by orthology, which does not show that the pathway is active here.

[Reaction sequence 10 (genes listed for only part of it)]
5) D-Glyceraldehyde 3-phosphate + Glycerone phosphate <=> D-Fructose 1,6-bisphosphate. D-Fructose 1,6-bisphosphate <=> Glycerone phosphate + D-Glyceraldehyde 3-phosphate (R01068, EC 4.1.2.13). Catalysed by fructose 1,6-bisphosphate aldolase/phosphatase: Mefer_0560; fructose-bisphosphate aldolase / 6-deoxy-5-ketofructose 1-phosphate synthase: Mefer_0658; fructose-bisphosphate aldolase / 2-amino-3,7-dideoxy-D-threo-hept-6-ulosonate synthase: Mefer_1187.
6) D-Fructose 1,6-bisphosphate <=> D-Fructose 6-phosphate. D-Fructose 1,6-bisphosphate + H2O <=> D-Fructose 6-phosphate + Orthophosphate (R00762, EC 3.1.3.11). Catalysed by fructose 1,6-bisphosphate aldolase/phosphatase: Mefer_0560.
7) D-Fructose 6-phosphate + D-Glyceraldehyde 3-phosphate <=> D-Erythrose 4-phosphate + D-Xylulose 5-phosphate. Reaction R01067 (Mefer_0617, Mefer_0619), as in step 1 of reaction sequence 7.
8) D-Erythrose 4-phosphate + Glycerone phosphate <=> Sedoheptulose 1,7-bisphosphate. Reaction R01829. No gene is listed for this step.
9) From the product of step 7: D-Erythrose 4-phosphate + D-Fructose 6-phosphate <=> Sedoheptulose 7-phosphate + D-Glyceraldehyde 3-phosphate. Reaction R08575 (Mefer_0846), as in step 2 of reaction sequence 7.
10) From the product of step 8: Sedoheptulose 1,7-bisphosphate <=> Sedoheptulose 7-phosphate. Reaction R01845. No gene is listed for this step.
11) Sedoheptulose 7-phosphate + D-Glyceraldehyde 3-phosphate <=> D-Ribose 5-phosphate + D-Xylulose 5-phosphate. Reaction R01641 (Mefer_0617, Mefer_0619), as in step 3 of reaction sequence 7.
12) D-Ribose 5-phosphate <=> D-Ribulose 5-phosphate. Reaction R01056 (Mefer_1518), as in step 5 of reaction sequence 7.
13) From the product of step 11: D-Xylulose 5-phosphate <=> D-Ribulose 5-phosphate. Reaction R01529 (Mefer_0618), as in step 4 of reaction sequence 7.
14) D-Ribulose 5-phosphate <=> D-Ribulose 1,5-bisphosphate. Reaction R01523. No gene is listed for this step.

[Reaction sequence 11 (genes listed for only part of it)]
1) beta-D-Glucose 6-phosphate <=> D-Glucono-1,5-lactone 6-phosphate. Reaction R02736 or R10907. No gene is listed for this step.
2) D-Glucono-1,5-lactone 6-phosphate <=> 6-Phospho-D-gluconate. Reaction R02035. No gene is listed for this step.
3) 6-Phospho-D-gluconate <=> D-Ribulose 5-phosphate. Reaction R01528 or R10221. No gene is listed for this step.
4) D-Ribulose 5-phosphate <=> D-Xylulose 5-phosphate. Reaction R01529 (Mefer_0618), as in step 4 of reaction sequence 7.
5) From the product of step 3: D-Ribulose 5-phosphate <=> D-Ribose 5-phosphate. Reaction R01056 (Mefer_1518), as in step 5 of reaction sequence 7.
6) D-Ribose 5-phosphate + D-Xylulose 5-phosphate <=> Sedoheptulose 7-phosphate + D-Glyceraldehyde 3-phosphate. Reaction R01641 (Mefer_0617, Mefer_0619), as in step 3 of reaction sequence 7.
7) Sedoheptulose 7-phosphate + D-Glyceraldehyde 3-phosphate <=> D-Erythrose 4-phosphate + D-Fructose 6-phosphate. Reaction R08575 (Mefer_0846), as in step 2 of reaction sequence 7.
8) D-Erythrose 4-phosphate + D-Xylulose 5-phosphate <=> D-Fructose 6-phosphate + D-Glyceraldehyde 3-phosphate. Reaction R01067 (Mefer_0617, Mefer_0619), as in step 1 of reaction sequence 7.
9) D-Fructose 6-phosphate <=> alpha-D-Glucose 6-phosphate. alpha-D-Glucose 6-phosphate <=> D-Fructose 6-phosphate (R13199, EC 5.3.1.9). Catalysed by glucose-6-phosphate isomerase: Mefer_1516.
10) alpha-D-Glucose 6-phosphate <=> beta-D-Glucose 6-phosphate (R02739, EC 5.3.1.9). Catalysed by glucose-6-phosphate isomerase: Mefer_1516.

[Reaction sequence 12 (genes listed for only part of it)]
1) Sirohydrochlorin <=> Nickel-sirohydrochlorin. Sirohydrochlorin + Nickel(2+) <=> Nickel-sirohydrochlorin + 2 H+ (R11626, EC 4.99.1.11). Catalysed by sirohydrochlorin cobalto/nickelchelatase: Mefer_0855.
2) Nickel-sirohydrochlorin <=> Nickel-sirohydrochlorin a,c-diamide. Reaction R11627. No gene is listed for this step.
3) Nickel-sirohydrochlorin a,c-diamide <=> 15,17(3)-Seco-F430-17(3)-acid. ATP + Nickel-sirohydrochlorin a,c-diamide + 3 Reduced acceptor + H2O <=> ADP + Orthophosphate + 15,17(3)-Seco-F430-17(3)-acid + 3 Acceptor (R11628, EC 6.3.3.7). Catalysed by Ni-sirohydrochlorin a,c-diamide reductive cyclase subunit CfbD: Mefer_1398.
4) 15,17(3)-Seco-F430-17(3)-acid <=> Coenzyme F430. 15,17(3)-Seco-F430-17(3)-acid + ATP <=> Coenzyme F430 + ADP + Orthophosphate (R11629, EC 6.4.1.9). Catalysed by coenzyme F430 synthetase: Mefer_0369.

[Further reactions]
- Acetoacetyl-CoA <=> Acetyl-CoA. 2 Acetyl-CoA <=> CoA + Acetoacetyl-CoA (R00238, EC 2.3.1.9). Catalysed by acetyl-CoA C-acetyltransferase: Mefer_1483.
- 2-Hydroxymuconate <=> gamma-Oxalocrotonate (R03966, EC 5.3.2.6). Catalysed by 4-oxalocrotonate tautomerase: Mefer_0556.
- 2-Hydroxy-5-methyl-cis,cis-muconate <=> 2-Oxo-5-methyl-cis-muconate (R05389, EC 5.3.2.6). Catalysed by 4-oxalocrotonate tautomerase: Mefer_0556.
- Pyruvate <=> Phosphoenolpyruvate. ATP + Pyruvate + H2O <=> AMP + Phosphoenolpyruvate + Orthophosphate (R00199, EC 2.7.9.2). Catalysed by pyruvate, water dikinase: Mefer_0788.
- Glycine <=> L-Serine. 5,10-Methylenetetrahydrofolate + Glycine + H2O <=> Tetrahydrofolate + L-Serine (R00945, EC 2.1.2.1). Catalysed by glycine hydroxymethyltransferase: Mefer_0958.
- 2-Phospho-D-glycerate <=> Phosphoenolpyruvate. 2-Phospho-D-glycerate <=> Phosphoenolpyruvate + H2O (R00658, EC 4.2.1.11). Catalysed by enolase 1/2/3: Mefer_0447.
- Acetyl-CoA + Tetrahydrofolate <=> CO + 5-Methyltetrahydrofolate. Tetrahydrofolate + Acetyl-CoA <=> 5-Methyltetrahydrofolate + CoA + CO (R10243, EC 2.1.1.258, 2.3.1.169). Catalysed by acetyl-CoA decarbonylase/synthase, CODH/ACS complex subunit delta: Mefer_0823; acetyl-CoA decarbonylase/synthase, CODH/ACS complex subunit gamma: Mefer_0824.
- L-Aspartate <=> 4-Phospho-L-aspartate. ATP + L-Aspartate <=> ADP + 4-Phospho-L-aspartate (R00480, EC 2.7.2.4). Catalysed by aspartate kinase: Mefer_1354.
- 4-Phospho-L-aspartate <=> L-Aspartate 4-semialdehyde. L-Aspartate 4-semialdehyde + Orthophosphate + NADP+ <=> 4-Phospho-L-aspartate + NADPH + H+ (R02291, EC 1.2.1.11). Catalysed by aspartate-semialdehyde dehydrogenase: Mefer_0474.
- 3'-Phosphoadenylyl sulfate <=> Sulfite. Thioredoxin + 3'-Phosphoadenylyl sulfate <=> Thioredoxin disulfide + Sulfite + Adenosine 3',5'-bisphosphate (R02021, EC 1.8.4.8). Catalysed by phosphoadenosine phosphosulfate reductase: Mefer_0417.
- Acetate <=> Acetyl-CoA. ATP + Acetate + CoA <=> ADP + Acetyl-CoA + Orthophosphate (R00229, EC 6.2.1.13). Catalysed by acetate---CoA ligase (ADP-forming): Mefer_1374.
- Acetylene <=> Ethylene. Acetylene + Reduced ferredoxin + 2 H+ + ATP + H2O <=> Ethylene + Oxidized ferredoxin + ADP + Orthophosphate (R05496, EC 1.18.6.1). Catalysed by nitrogenase iron protein NifH: Mefer_1138.
- Pyruvate <=> Phosphoenolpyruvate. ATP + Pyruvate <=> ADP + Phosphoenolpyruvate (R00200, EC 2.7.1.40). Catalysed by pyruvate kinase: Mefer_0345.
- Phosphoenolpyruvate <=> Enolpyruvoyl-2-diphospho-5'-guanosine. Phosphoenolpyruvate + GTP <=> Enolpyruvoyl-2-diphospho-5'-guanosine + Diphosphate (R12646, EC 2.7.7.105). Catalysed by 2-phospho-L-lactate/phosphoenolpyruvate guanylyltransferase: Mefer_1466.
- Enolpyruvoyl-2-diphospho-5'-guanosine + 7,8-Didemethyl-8-hydroxy-5-deazariboflavin <=> Dehydro coenzyme F420-0. Enolpyruvoyl-2-diphospho-5'-guanosine + 7,8-Didemethyl-8-hydroxy-5-deazariboflavin <=> GMP + Dehydro coenzyme F420-0 (R12648, EC 2.7.8.28). Catalysed by LPPG:FO 2-phospho-L-lactate transferase: Mefer_0031.
- Pyruvate <=> Acetyl-CoA. Pyruvate + CoA + NAD+ <=> Acetyl-CoA + CO2 + NADH + H+ (R00209, EC 1.2.1.104). Catalysed by dihydrolipoyl dehydrogenase: Mefer_0246.
- 2-Oxoglutarate <=> Succinyl-CoA. 2-Oxoglutarate + CoA + NAD+ <=> Succinyl-CoA + CO2 + NADH + H+ (R08549, EC 1.2.1.105). Catalysed by dihydrolipoyl dehydrogenase: Mefer_0246.
- L-Glutamate <=> L-Glutamyl-tRNA(Glu). tRNA(Glu) + L-Glutamate + ATP <=> L-Glutamyl-tRNA(Glu) + Diphosphate + AMP (R05578, EC 6.1.1.17). Catalysed by glutamyl-tRNA synthetase: Mefer_0007.
- L-Glutamyl-tRNA(Glu) <=> (S)-4-Amino-5-oxopentanoate. L-Glutamyl-tRNA(Glu) + NADPH + H+ <=> (S)-4-Amino-5-oxopentanoate + tRNA(Glu) + NADP+ (R04109, EC 1.2.1.70). Catalysed by glutamyl-tRNA reductase: Mefer_0496.
- (S)-4-Amino-5-oxopentanoate <=> 5-Aminolevulinate. 5-Aminolevulinate <=> (S)-4-Amino-5-oxopentanoate (R02272, EC 5.4.3.8). Catalysed by glutamate-1-semialdehyde 2,1-aminomutase: Mefer_1387.
- 5-Aminolevulinate <=> Porphobilinogen. 2 5-Aminolevulinate <=> Porphobilinogen + 2 H2O (R00036, EC 4.2.1.24). Catalysed by porphobilinogen synthase: Mefer_0258.
- Porphobilinogen <=> Hydroxymethylbilane. 4 Porphobilinogen + H2O <=> Hydroxymethylbilane + 4 Ammonia (R00084, EC 2.5.1.61). Catalysed by hydroxymethylbilane synthase: Mefer_0770.
- Hydroxymethylbilane <=> Uroporphyrinogen III. Hydroxymethylbilane <=> Uroporphyrinogen III + H2O (R03165, EC 4.2.1.75). Catalysed by uroporphyrinogen-III synthase: Mefer_1494.
- Uroporphyrinogen III <=> Precorrin 2. 2 S-Adenosyl-L-methionine + Uroporphyrinogen III <=> 2 S-Adenosyl-L-homocysteine + Precorrin 2 (R03194, EC 2.1.1.107). Catalysed by uroporphyrin-III C-methyltransferase: Mefer_0849.
- 3-Phospho-D-glycerate <=> 3-Phosphonooxypyruvate. 3-Phospho-D-glycerate + NAD+ <=> 3-Phosphonooxypyruvate + NADH + H+ (R01513, EC 1.1.1.95). Catalysed by D-3-phosphoglycerate dehydrogenase / 2-oxoglutarate reductase: Mefer_0636.
- D-Glyceraldehyde 3-phosphate <=> 3-Phospho-D-glycerate. D-Glyceraldehyde 3-phosphate + H2O + 2 Oxidized ferredoxin <=> 3-Phospho-D-glycerate + 2 H+ + 2 Reduced ferredoxin (R07159, EC 1.2.7.6). Catalysed by glyceraldehyde-3-phosphate dehydrogenase (ferredoxin): Mefer_0232.
- D-Fructose 6-phosphate <=> D-Fructose 1,6-bisphosphate. ADP + D-Fructose 6-phosphate <=> AMP + D-Fructose 1,6-bisphosphate (R05805, EC 2.7.1.146). Catalysed by ADP-dependent phosphofructokinase/glucokinase: Mefer_1517.
- D-Ribose 5-phosphate <=> 5-Phospho-alpha-D-ribose 1-diphosphate. ATP + D-Ribose 5-phosphate <=> AMP + 5-Phospho-alpha-D-ribose 1-diphosphate (R01049, EC 2.7.6.1). Catalysed by ribose-phosphate pyrophosphokinase: Mefer_1352.
- L-Serine <=> 5,10-Methylenetetrahydromethanopterin. L-Serine + 5,6,7,8-Tetrahydromethanopterin <=> 5,10-Methylenetetrahydromethanopterin + Glycine + H2O (R09099, EC 2.1.2.1). Catalysed by glycine hydroxymethyltransferase: Mefer_0958.
- 2-Phospho-D-glycerate <=> 3-Phospho-D-glycerate (R01518, EC 5.4.2.12). Catalysed by 2,3-bisphosphoglycerate-independent phosphoglycerate mutase: Mefer_1510.
- alpha-D-Glucose 6-phosphate <=> beta-D-Fructose 6-phosphate (R02740, EC 5.3.1.9). Catalysed by glucose-6-phosphate isomerase: Mefer_1516.
- 4-Hydroxybenzoate <=> Phenol. 4-Hydroxybenzoate <=> Phenol + CO2 (R01238, EC 4.1.1.61). Catalysed by flavin prenyltransferase: Mefer_0353.
- Formate <=> CO2. Formate + Coenzyme F420 <=> CO2 + Reduced coenzyme F420 (R10797, EC 1.17.98.3). Catalysed by formate dehydrogenase (coenzyme F420) beta subunit: Mefer_0654; formate dehydrogenase (coenzyme F420) alpha subunit: Mefer_0653, Mefer_1009.
- Formylmethanofuran <=> Formate. Formylmethanofuran + H2O <=> Formate + Methanofuran (R08060, EC 1.2.7.12). Catalysed by formylmethanofuran dehydrogenase subunit A: Mefer_0155; formylmethanofuran dehydrogenase subunit B: Mefer_0243; formylmethanofuran dehydrogenase subunit C: Mefer_0153; formylmethanofuran dehydrogenase subunit D: Mefer_0156; 4Fe-4S ferredoxin: Mefer_0159; 4Fe-4S ferredoxin: Mefer_0158; 4Fe-4S ferredoxin: Mefer_0157; formylmethanofuran dehydrogenase subunit E: Mefer_0555.
- Links Coenzyme M + 5-Methyl-H4SPT and 2-(Methylthio)ethanesulfonate + Tetrahydrosarcinapterin. 5-Methyl-H4SPT + Coenzyme M + 2 Sodium cation(side 1) <=> Tetrahydrosarcinapterin + 2-(Methylthio)ethanesulfonate + 2 Sodium cation(side 2) (R12291, EC 7.2.1.4). Catalysed by tetrahydromethanopterin S-methyltransferase subunit A: Mefer_0943, Mefer_0944; tetrahydromethanopterin S-methyltransferase subunit B: Mefer_0942; tetrahydromethanopterin S-methyltransferase subunit C: Mefer_0941; tetrahydromethanopterin S-methyltransferase subunit D: Mefer_0940; tetrahydromethanopterin S-methyltransferase subunit E: Mefer_0939; tetrahydromethanopterin S-methyltransferase subunit G: Mefer_0945; tetrahydromethanopterin S-methyltransferase subunit H: Mefer_0946.
- Formaldehyde <=> 5,10-Methylenetetrahydromethanopterin. 5,6,7,8-Tetrahydromethanopterin + Formaldehyde <=> 5,10-Methylenetetrahydromethanopterin + H2O (R08058, EC 4.2.1.147). Catalysed by bifunctional enzyme Fae/Hps: Mefer_1012.
- Coenzyme F420 <=> Reduced coenzyme F420. Coenzyme F420 + Hydrogen <=> Reduced coenzyme F420 (R03025, EC 1.12.98.1). Catalysed by coenzyme F420 hydrogenase subunit alpha: Mefer_1242; coenzyme F420 hydrogenase subunit beta: Mefer_0177, Mefer_1239; coenzyme F420 hydrogenase subunit delta: Mefer_0104, Mefer_1241; coenzyme F420 hydrogenase subunit gamma: Mefer_1240.
- Coenzyme F420 <=> Coenzyme F420-3. ATP + Coenzyme F420 + L-Glutamate <=> ADP + Coenzyme F420-3 + Orthophosphate (R09401, EC 6.3.2.32). Catalysed by gamma-F420-2:alpha-L-glutamate ligase: Mefer_1229.
- L-Aspartate 4-semialdehyde <=> (2S,4S)-4-Hydroxy-2,3,4,5-tetrahydrodipicolinate. L-Aspartate 4-semialdehyde + Pyruvate <=> (2S,4S)-4-Hydroxy-2,3,4,5-tetrahydrodipicolinate + H2O (R10147, EC 4.3.3.7). Catalysed by 4-hydroxy-tetrahydrodipicolinate synthase: Mefer_0435.
- Ammonia <=> L-Glutamine. ATP + L-Glutamate + Ammonia <=> ADP + Orthophosphate + L-Glutamine (R00253, EC 6.3.1.2). Catalysed by glutamine synthetase: Mefer_0175.
- Nitrogen <=> Ammonia. 16 ATP + Nitrogen + 8 Reduced ferredoxin + 8 H+ + 16 H2O <=> 16 Orthophosphate + 16 ADP + 8 Oxidized ferredoxin + 2 Ammonia + Hydrogen (R05185, EC 1.18.6.1). Catalysed by nitrogenase iron protein NifH: Mefer_1138.
- D-Glucose 1-phosphate <=> UDP-glucose. UTP + D-Glucose 1-phosphate <=> Diphosphate + UDP-glucose (R00289, EC 2.7.7.9). Catalysed by UTP--glucose-1-phosphate uridylyltransferase: Mefer_0534.
- UDP-glucose <=> UDP-glucuronate. UDP-glucose + H2O + 2 NAD+ <=> UDP-glucuronate + 2 NADH + 2 H+ (R00286, EC 1.1.1.22). Catalysed by UDPglucose 6-dehydrogenase: Mefer_0525.
- O-Phospho-L-serine <=> L-Serine. O-Phospho-L-serine + H2O <=> L-Serine + Orthophosphate (R00582, EC 3.1.3.3). Catalysed by phosphoserine phosphatase: Mefer_0829.
- D-Fructose 1-phosphate <=> Glycerone phosphate. D-Fructose 1-phosphate <=> Glycerone phosphate + D-Glyceraldehyde (R02568, EC 4.1.2.13). Catalysed by fructose 1,6-bisphosphate aldolase/phosphatase: Mefer_0560; fructose-bisphosphate aldolase / 6-deoxy-5-ketofructose 1-phosphate synthase: Mefer_0658; fructose-bisphosphate aldolase / 2-amino-3,7-dideoxy-D-threo-hept-6-ulosonate synthase: Mefer_1187.
- beta-D-Glucose <=> beta-D-Glucose 6-phosphate. beta-D-Glucose + ADP <=> beta-D-Glucose 6-phosphate + AMP (R09086, EC 2.7.1.147). Catalysed by ADP-dependent phosphofructokinase/glucokinase: Mefer_1517.
- alpha-D-Glucose <=> alpha-D-Glucose 6-phosphate. alpha-D-Glucose + ADP <=> alpha-D-Glucose 6-phosphate + AMP (R09085, EC 2.7.1.147). Catalysed by ADP-dependent phosphofructokinase/glucokinase: Mefer_1517.
- Benzoyl phosphate <=> Benzoate. Benzoyl phosphate + H2O <=> Benzoate + Orthophosphate (R01421, EC 3.6.1.7). Catalysed by acylphosphatase: Mefer_1613.
- L-Homoserine <=> O-Phospho-L-homoserine. ATP + L-Homoserine <=> ADP + O-Phospho-L-homoserine (R01771, EC 2.7.1.39). Catalysed by homoserine kinase: Mefer_0018.
- O-Phospho-L-homoserine <=> L-Threonine. O-Phospho-L-homoserine + H2O <=> L-Threonine + Orthophosphate (R01466, EC 4.2.3.1). Catalysed by threonine synthase: Mefer_0040.
- L-Homoserine <=> L-Aspartate 4-semialdehyde. L-Homoserine + NAD+ <=> L-Aspartate 4-semialdehyde + NADH + H+ (R01773, EC 1.1.1.3). Catalysed by homoserine dehydrogenase: Mefer_0316.
- L-Homoserine <=> L-Aspartate 4-semialdehyde. L-Homoserine + NADP+ <=> L-Aspartate 4-semialdehyde + NADPH + H+ (R01775, EC 1.1.1.3). Catalysed by homoserine dehydrogenase: Mefer_0316.
- (S)-Lactaldehyde <=> (S)-Lactate. (S)-Lactaldehyde + NAD+ + H2O <=> (S)-Lactate + NADH + H+ (R01446, EC 1.2.1.22). Catalysed by lactaldehyde dehydrogenase: Mefer_1317.
- N-Succinyl-LL-2,6-diaminoheptanedioate <=> LL-2,6-Diaminoheptanedioate. N-Succinyl-LL-2,6-diaminoheptanedioate + H2O <=> Succinate + LL-2,6-Diaminoheptanedioate (R02734, EC 3.5.1.18). Catalysed by succinyl-diaminopimelate desuccinylase: Mefer_0696.
- LL-2,6-Diaminoheptanedioate <=> meso-2,6-Diaminoheptanedioate (R02735, EC 5.1.1.7). Catalysed by diaminopimelate epimerase: Mefer_0299.
- meso-2,6-Diaminoheptanedioate <=> L-Lysine. meso-2,6-Diaminoheptanedioate <=> L-Lysine + CO2 (R00451, EC 4.1.1.20). Catalysed by diaminopimelate decarboxylase: Mefer_0773.
- L-Fuculose 1-phosphate <=> (S)-Lactaldehyde + Glycerone phosphate. L-Fuculose 1-phosphate <=> Glycerone phosphate + (S)-Lactaldehyde (R02262, EC 4.1.2.17). Catalysed by L-fuculose-phosphate aldolase: Mefer_0115.
- 2,3,4,5-Tetrahydrodipicolinate <=> (2S,4S)-4-Hydroxy-2,3,4,5-tetrahydrodipicolinate. 2,3,4,5-Tetrahydrodipicolinate + NAD+ + H2O <=> (2S,4S)-4-Hydroxy-2,3,4,5-tetrahydrodipicolinate + NADH + H+ (R04198, EC 1.17.1.8). Catalysed by 4-hydroxy-tetrahydrodipicolinate reductase: Mefer_1297.
- 2,3,4,5-Tetrahydrodipicolinate <=> (2S,4S)-4-Hydroxy-2,3,4,5-tetrahydrodipicolinate. 2,3,4,5-Tetrahydrodipicolinate + NADP+ + H2O <=> (2S,4S)-4-Hydroxy-2,3,4,5-tetrahydrodipicolinate + NADPH + H+ (R04199, EC 1.17.1.8). Catalysed by 4-hydroxy-tetrahydrodipicolinate reductase: Mefer_1297.
- N-Succinyl-LL-2,6-diaminoheptanedioate <=> N-Succinyl-2-L-amino-6-oxoheptanedioate. N-Succinyl-LL-2,6-diaminoheptanedioate + 2-Oxoglutarate <=> N-Succinyl-2-L-amino-6-oxoheptanedioate + L-Glutamate (R04475, EC 2.6.1.17). Catalysed by acetylornithine/N-succinyldiaminopimelate aminotransferase: Mefer_1071.
- 2,4-Diamino-6-nitrotoluene <=> 2,4-Diamino-6-hydroxylaminotoluene (R08034, EC 1.2.7.1). Catalysed by pyruvate ferredoxin oxidoreductase alpha subunit: Mefer_0884; pyruvate ferredoxin oxidoreductase beta subunit: Mefer_0883; pyruvate ferredoxin oxidoreductase delta subunit: Mefer_0885; pyruvate ferredoxin oxidoreductase gamma subunit: Mefer_0886; anaerobic carbon-monoxide dehydrogenase iron sulfur subunit: Mefer_0881, Mefer_0882.

[Other genes on the map]
- Mefer_0379: methyl coenzyme M reductase system, component A2 [K00400]
- Mefer_0959: ABC transporter related [K00400]
- Mefer_0936: methyl-coenzyme M reductase I operon protein C [K03421]
- Mefer_0817: methyl-coenzyme M reductase operon protein D [K03422]
- Mefer_0935: methyl-coenzyme M reductase operon protein D [K03422]

Name of this pathway: Microbial metabolism in diverse environments - Methanocaldococcus fervens
KEGG pathway mfe01120

[Modules complete in this genome]
- Coenzyme M biosynthesis (M00358)
- Methanogenesis, acetate => methane (M00357)
- Pentose phosphate pathway, non-oxidative phase, fructose-6P => ribose-5P (M00007)
- F420 biosynthesis, archaea (M00378)
- Incomplete reductive citrate cycle, acetyl-CoA => oxoglutarate (M00620)
- Acetyl-CoA pathway, CO2 => acetyl-CoA (M00422)
- 2-Oxocarboxylic acid chain extension, 2-oxoglutarate => 2-oxoadipate => 2-oxopimelate => 2-oxosuberate (M00608)
- Methanogenesis, CO2 => methane (M00567)
- Pentose phosphate pathway, archaea, fructose-6P => ribose-5P (M00580)

[Related pathways]
- Glycolysis / Gluconeogenesis; Citrate cycle (TCA cycle); Pentose phosphate pathway; Fructose and mannose metabolism; Purine metabolism; Glycine, serine and threonine metabolism; Lysine biosynthesis; Lysine degradation; Tyrosine metabolism; Phenylalanine metabolism; Benzoate degradation; Inositol phosphate metabolism; Pyruvate metabolism; Aminobenzoate degradation; Glyoxylate and dicarboxylate metabolism; Nitrotoluene degradation; Methane metabolism; Carbon fixation by Calvin cycle; Other carbon fixation pathways; Vitamin B6 metabolism; Nicotinate and nicotinamide metabolism; Nitrogen metabolism; Sulfur metabolism
